Pyrimidine catabolism in Acinetobacter johnsonii SH046
Subsystem of AGORA 1.03 Acinetobacter johnsonii SH046, a genome-scale metabolic model of Acinetobacter johnsonii SH046. It holds 10 reactions and 8 genes.

- Deoxycytidine + H2O + H+ => Deoxyuridine + Ammonium in the cytosol. Deoxycytidine Deaminase (EC 3.5.4.5), encoded by g.2448.peg.2476.
- 5,6-dihydrouracil + H2O => N-carbamoyl-beta-alaninate + H+ in the cytosol. Dihydropyrimidinase (5, 6-Dihydrouracil) (EC 3.5.2.2), encoded by g.2448.peg.2333 or g.2448.peg.2442.
- 5,6-dihydrothymine + H2O => 3-Ureidoisobutyrate + H+ in the cytosol. Dihydropyrimidinase (Dihydrothymine) (EC 3.5.2.2), encoded by g.2448.peg.2442 or g.2448.peg.2333.
- dUTP + H2O => dUMP + H+ + Diphosphate in the cytosol. DUTP Diphosphatase (EC 3.6.1.-, 3.6.1.23, 3.6.1.9), encoded by g.2448.peg.3137 or (g.2448.peg.812 or g.2448.peg.3160).
- dUMP + H2O => Deoxyuridine + phosphate in the cytosol. 5-Nucleotidase (dUMP) (EC 3.1.3.5, 3.1.3.89), encoded by g.2448.peg.2450.
- CMP + H2O => Cytidine + phosphate in the cytosol. 5-Nucleotidase (CMP) (EC 3.1.3.5, 3.1.3.91), no gene assigned.
- Cytidine + H2O + H+ => Ammonium + Uridine in the cytosol. Cytidine Deaminase (EC 3.5.4.5), encoded by g.2448.peg.2476.
- dTMP + H2O => phosphate + Thymidine in the cytosol. 5-Nucleotidase (dTMP) (EC 3.1.3.35, 3.1.3.5, 3.1.3.89), no gene assigned.
- H2O + P1,P4-Bis(5-uridyl) tetraphosphate; UppppU <=> 2 H+ + UMP + UTP in the cytosol. P1,P4-Bis(5-nucleosyl)-tetraphosphate nucleotidohydrolase, encoded by g.2448.peg.1795.
- H2O + UMP => phosphate + Uridine in the cytosol. 5-Nucleotidase (UMP) (EC 3.1.3.5), no gene assigned.

Genes: g.2448.peg.2476, g.2448.peg.2333, g.2448.peg.2442, g.2448.peg.3137, g.2448.peg.812, g.2448.peg.3160, g.2448.peg.2450, g.2448.peg.1795